A KEGG organism pathway
Organism: Corynebacterium pseudotuberculosis CIP 52.97 (Prokaryotes > Bacteria > Actinomycetota > Corynebacterium)
Genes are placed on KEGG's reference pathway by orthology. The organism may not use every step.

[Reaction sequence 1]
1) L-Aspartate => 4-Phospho-L-aspartate. ATP + L-Aspartate <=> ADP + 4-Phospho-L-aspartate (R00480, EC 2.7.2.4). Catalysed by aspartate kinase: CPCIP5297_00965.
2) 4-Phospho-L-aspartate => L-Aspartate 4-semialdehyde. L-Aspartate 4-semialdehyde + Orthophosphate + NADP+ <=> 4-Phospho-L-aspartate + NADPH + H+ (R02291, EC 1.2.1.11). Catalysed by aspartate-semialdehyde dehydrogenase: CPCIP5297_00975.
3) L-Aspartate 4-semialdehyde => (2S,4S)-4-Hydroxy-2,3,4,5-tetrahydrodipicolinate. L-Aspartate 4-semialdehyde + Pyruvate <=> (2S,4S)-4-Hydroxy-2,3,4,5-tetrahydrodipicolinate + H2O (R10147, EC 4.3.3.7). Catalysed by 4-hydroxy-tetrahydrodipicolinate synthase: dapA (CPCIP5297_06565), CPCIP5297_08340, CPCIP5297_10665.
4) (2S,4S)-4-Hydroxy-2,3,4,5-tetrahydrodipicolinate => 2,3,4,5-Tetrahydrodipicolinate. 2,3,4,5-Tetrahydrodipicolinate + NAD+ + H2O <=> (2S,4S)-4-Hydroxy-2,3,4,5-tetrahydrodipicolinate + NADH + H+ (R04198, EC 1.17.1.8). Catalysed by 4-hydroxy-tetrahydrodipicolinate reductase: CPCIP5297_06575. Alternatively: 2,3,4,5-Tetrahydrodipicolinate + NADP+ + H2O <=> (2S,4S)-4-Hydroxy-2,3,4,5-tetrahydrodipicolinate + NADPH + H+ (R04199, EC 1.17.1.8). Catalysed by 4-hydroxy-tetrahydrodipicolinate reductase: CPCIP5297_06575.
5) 2,3,4,5-Tetrahydrodipicolinate => N-Succinyl-2-L-amino-6-oxoheptanedioate. Succinyl-CoA + 2,3,4,5-Tetrahydrodipicolinate + H2O <=> CoA + N-Succinyl-2-L-amino-6-oxoheptanedioate (R04365, EC 2.3.1.117). Catalysed by 2,3,4,5-tetrahydropyridine-2,6-dicarboxylate N-succinyltransferase: dapD (CPCIP5297_04060), CPCIP5297_04070.
6) N-Succinyl-2-L-amino-6-oxoheptanedioate <=> N-Succinyl-LL-2,6-diaminoheptanedioate. N-Succinyl-LL-2,6-diaminoheptanedioate + 2-Oxoglutarate <=> N-Succinyl-2-L-amino-6-oxoheptanedioate + L-Glutamate (R04475, EC 2.6.1.17). Catalysed by acetylornithine/N-succinyldiaminopimelate aminotransferase: CPCIP5297_04975.
7) N-Succinyl-LL-2,6-diaminoheptanedioate => LL-2,6-Diaminoheptanedioate. N-Succinyl-LL-2,6-diaminoheptanedioate + H2O <=> Succinate + LL-2,6-Diaminoheptanedioate (R02734, EC 3.5.1.18). Catalysed by succinyl-diaminopimelate desuccinylase: CPCIP5297_04075.
8) LL-2,6-Diaminoheptanedioate <=> meso-2,6-Diaminoheptanedioate (R02735, EC 5.1.1.7). Catalysed by diaminopimelate epimerase: CPCIP5297_06455.
9) meso-2,6-Diaminoheptanedioate => L-Lysine. meso-2,6-Diaminoheptanedioate <=> L-Lysine + CO2 (R00451, EC 4.1.1.20). Catalysed by diaminopimelate decarboxylase: CPCIP5297_03265, lysA (CPCIP5297_04345).

[Further reactions]
* meso-2,6-Diaminoheptanedioate => UDP-N-acetylmuramoyl-L-alanyl-gamma-D-glutamyl-meso-2,6-diaminopimelate. ATP + UDP-N-acetylmuramoyl-L-alanyl-D-glutamate + meso-2,6-Diaminoheptanedioate <=> ADP + Orthophosphate + UDP-N-acetylmuramoyl-L-alanyl-gamma-D-glutamyl-meso-2,6-diaminopimelate (R02788, EC 6.3.2.13). Catalysed by UDP-N-acetylmuramoyl-L-alanyl-D-glutamate--2,6-diaminopimelate ligase: CPCIP5297_07230.
* UDP-N-acetylmuramoyl-L-alanyl-gamma-D-glutamyl-meso-2,6-diaminopimelate => UDP-N-acetylmuramoyl-L-alanyl-D-glutamyl-6-carboxy-L-lysyl-D-alanyl-D-alanine. ATP + UDP-N-acetylmuramoyl-L-alanyl-gamma-D-glutamyl-meso-2,6-diaminopimelate + D-Alanyl-D-alanine <=> ADP + Orthophosphate + UDP-N-acetylmuramoyl-L-alanyl-D-glutamyl-6-carboxy-L-lysyl-D-alanyl-D-alanine (R04617, EC 6.3.2.10). Catalysed by UDP-N-acetylmuramoyl-tripeptide--D-alanyl-D-alanine ligase: murF (CPCIP5297_07225).
* L-Homoserine <=> L-Aspartate 4-semialdehyde. L-Homoserine + NAD+ <=> L-Aspartate 4-semialdehyde + NADH + H+ (R01773, EC 1.1.1.3). Catalysed by homoserine dehydrogenase: CPCIP5297_04350.
* L-Homoserine <=> L-Aspartate 4-semialdehyde. L-Homoserine + NADP+ <=> L-Aspartate 4-semialdehyde + NADPH + H+ (R01775, EC 1.1.1.3). Catalysed by homoserine dehydrogenase: CPCIP5297_04350.

Name of this pathway: Lysine biosynthesis - Corynebacterium pseudotuberculosis CIP 52.97
KEGG pathway coi00300
Class: Metabolism > Amino acid metabolism

[Modules complete in this genome]
* Lysine biosynthesis, succinyl-DAP pathway, aspartate => lysine (M00016)
